Cardiolipin Biosynthesis CL(18:1(11Z)/18:3(9Z,12Z,15Z)/20:0/20:4(5Z,8Z,11Z,14Z)) (SMP0099640, PW100663)

Organism: Drosophila melanogaster
Category: Metabolic

Summary:
Cardiolipin (CL) is an important component of the inner mitochondrial membrane where it constitutes about 20% of the total lipid composition. It is essential for the optimal function of numerous enzymes that are involved in mitochondrial energy metabolism (Wikipedia). Cardiolipin biosynthesis occurs mainly in the mitochondria, but there also exists an alternative synthesis route for CDP-diacylglycerol that takes place in the endoplasmic reticulum. This second route may supplement this pathway. All membrane-localized enzymes are coloured dark green in the image. First, dihydroxyacetone phosphate (or glycerone phosphate) from glycolysis is used by the cytosolic enzyme glycerol-3-phosphate dehydrogenase [NAD(+)] to synthesize sn-glycerol 3-phosphate. Second, the mitochondrial outer membrane enzyme glycerol-3-phosphate acyltransferase esterifies an acyl-group to the sn-1 position of sn-glycerol 3-phosphate to form 1-acyl-sn-glycerol 3-phosphate (lysophosphatidic acid or LPA). Third, the enzyme 1-acyl-sn-glycerol-3-phosphate acyltransferase converts LPA into phosphatidic acid (PA or 1,2-diacyl-sn-glycerol 3-phosphate) by esterifying an acyl-group to the sn-2 position of the glycerol backbone. PA is then transferred to the inner mitochondrial membrane to continue cardiolipin synthesis. Fourth, magnesium-dependent phosphatidate cytidylyltransferase catalyzes the conversion of PA into CDP-diacylglycerol. Fifth, CDP-diacylglycerol--glycerol-3-phosphate 3-phosphatidyltransferase synthesizes phosphatidylglycerophosphate (PGP). Sixth, phosphatidylglycerophosphatase and protein-tyrosine phosphatase dephosphorylates PGP to form phosphatidylglycerol (PG). Last, cardiolipin synthase catalyzes the synthesis of cardiolipin by transferring a phosphatidyl group from a second CDP-diacylglycerol to PG. It requires a divalent metal cation cofactor.

Proteins:
Phosphatidate cytidylyltransferase (CdsA-RA, B6IDT4); BcDNA.GH07066 (mino, Q9Y137); 1-acyl-sn-glycerol-3-phosphate acyltransferase (Agpat1, Q9VYJ4); Glycerol-3-phosphate dehydrogenase [NAD(+)], cytoplasmic (Gpdh, Q9VML0); CDP-diacylglycerol--glycerol-3-phosphate 3-phosphatidyltransferase (PL D, Q9VE36); Phosphatidylglycerophosphatase and protein-tyrosine phosphatase 1 (PTPMT1, Q9VCI6); Probable cardiolipin synthase (CMP-forming) (CLS, Q9VBN4)

Metabolites:
CDP-DG(18:1(11Z)/18:3(9Z,12Z,15Z)); CDP-DG(20:0/20:4(5Z,8Z,11Z,14Z)); CL(18:1(11Z)/18:3(9Z,12Z,15Z)/20:0/20:4(5Z,8Z,11Z,14Z)); Coenzyme A; Cytidine monophosphate; Cytidine triphosphate; Dihydroxyacetone phosphate; Glycerol 3-phosphate; Hydrogen Ion; LPA(18:1(11Z)/0:0); NAD; NADH; PA(18:1(11Z)/18:3(9Z,12Z,15Z)); PG(18:1(11Z)/18:3(9Z,12Z,15Z)); PGP(18:1(11Z)/18:3(9Z,12Z,15Z)); Phosphate; Pyrophosphate; Water; alpha-Linolenoyl-CoA; cis-Vaccenoyl-CoA

Reactions:
1. NADH + Dihydroxyacetone phosphate + Hydrogen Ion => NAD + Glycerol 3-phosphate; catalysed by Glycerol-3-phosphate dehydrogenase [NAD(+)], cytoplasmic (Gpdh)
2. Glycerol 3-phosphate + cis-Vaccenoyl-CoA => Coenzyme A + LPA(18:1(11Z)/0:0); catalysed by BcDNA.GH07066 (mino)
3. alpha-Linolenoyl-CoA + LPA(18:1(11Z)/0:0) => Coenzyme A + PA(18:1(11Z)/18:3(9Z,12Z,15Z)); catalysed by 1-acyl-sn-glycerol-3-phosphate acyltransferase (Agpat1)
4. Transport: PA(18:1(11Z)/18:3(9Z,12Z,15Z)) [Mitochondrial Outer Membrane] => PA(18:1(11Z)/18:3(9Z,12Z,15Z)) [Mitochondrial Inner Membrane]
5. Cytidine triphosphate + PA(18:1(11Z)/18:3(9Z,12Z,15Z)) => CDP-DG(18:1(11Z)/18:3(9Z,12Z,15Z)) + Pyrophosphate; catalysed by Phosphatidate cytidylyltransferase (CdsA-RA); EC 2.7.7.41
6. CDP-DG(18:1(11Z)/18:3(9Z,12Z,15Z)) + Glycerol 3-phosphate => Cytidine monophosphate + PGP(18:1(11Z)/18:3(9Z,12Z,15Z)); catalysed by CDP-diacylglycerol--glycerol-3-phosphate 3-phosphatidyltransferase (PL D); EC 2.7.8.5
7. Water + PGP(18:1(11Z)/18:3(9Z,12Z,15Z)) => PG(18:1(11Z)/18:3(9Z,12Z,15Z)) + Phosphate; catalysed by Phosphatidylglycerophosphatase and protein-tyrosine phosphatase 1 (PTPMT1)
8. PG(18:1(11Z)/18:3(9Z,12Z,15Z)) + CDP-DG(20:0/20:4(5Z,8Z,11Z,14Z)) => CL(18:1(11Z)/18:3(9Z,12Z,15Z)/20:0/20:4(5Z,8Z,11Z,14Z)) + Cytidine monophosphate; catalysed by Probable cardiolipin synthase (CMP-forming) (CLS)

Linked pathways:
Glycolysis via Dihydroxyacetone phosphate